JX_bin_16_pep (JianfengLiu1/Biohydrogen_GEMs_iMeta): Nucleotide Metabolism
Organism: an organism or community that the file does not name
14 reactions and 7 genes.
The model file names no subsystems; reactions are grouped by the subsystem or pathway that their identifiers have in BiGG, VMH, KEGG or MetaCyc, so a group may be only a fragment of its pathway.

- AMP + Inorganic triphosphate <=> ADP + Diphosphate in the cytosol. Adenylate kinase (Inorganic triphosphate) (EC 2.7.4.3), encoded by JX_bin_16_GM001582.
- AMP + Inorganic triphosphate <=> ADP + Diphosphate in the cytosol. Adenylate kinase (Inorganic triphosphate), encoded by JX_bin_16_GM001582.
- ATP + CO2 + Ammonium => ADP + Carbamoyl phosphate + 2 H+ in the cytosol. Carbamate kinase, encoded by JX_bin_16_GM000394.
- Cytidine + DTTP <=> CMP + DTDP + H+ in the cytosol. DTTP cytidine 5'-phosphotransferase, no gene assigned.
- DTTP + NAD+ <=> DTDP + H+ + NADP+ in the cytosol. NAD kinase dTTP, no gene assigned.
- CMP + H2O + H+ => Ammonium + UMP in the cytosol. CMP deaminase (EC 3.5.4.12), encoded by JX_bin_16_GM001511.
- ATP + Ammonium + UTP => ADP + CTP + 2 H+ + Phosphate in the cytosol. CTP synthase  NH3 (EC 6.3.4.2), encoded by JX_bin_16_GM000258.
- Deoxyuridine + Phosphate <=> 2-Deoxy-D-ribose 1-phosphate + Uracil in the cytosol. Deoxyuridine phosphorylase, encoded by JX_bin_16_GM000104.
- ATP + L-Glutamate + TRNA (Glu) => AMP + L-Glutamyl-tRNA(Glu) + Diphosphate in the cytosol. Glutamyl-tRNA synthetase, encoded by JX_bin_16_GM000451.
- Adenosine + Phosphate <=> Adenine + Alpha-D-Ribose 1-phosphate in the cytosol. Purine-nucleoside phosphorylase (Adenosine), no gene assigned.
- Cytidine + Phosphate <=> Cytosine + Alpha-D-Ribose 1-phosphate in the cytosol. Pyrimidine-nucleoside phosphorylase (cytosine), encoded by JX_bin_16_GM000104.
- Phosphate + Uridine => Alpha-D-Ribose 1-phosphate + Uracil in the cytosol. Pyrimidine-nucleoside phosphorylase (uracil), encoded by JX_bin_16_GM000104.
- Cytidine + ITP => CMP + IDP + H+ in the cytosol. ITP cytidine 5'-phosphotransferase, encoded by JX_bin_16_GM001134.
- (S)-Dihydroorotate + NAD+ => H+ + NADH + Orotate in the cytosol. Dihydoorotic acid dehydrogenase NAD, no gene assigned.